One subsystem of Path2Models BMID000000142374, a genome-scale metabolic model of Zymomonas mobilis subsp. mobilis (strain ATCC 10988 / DSM 424 / LMG 404 / NCIMB 8938 / NRRL B-806 / ZM1): 33 reactions and 23 genes.
The model assigns no subsystems; reactions are grouped by the KEGG pathway of their KEGG reaction, so a group may be only a fragment of its pathway. Arrows are two-way because the pipeline did not curate directions.

1. L-serine hydro-lyase [adding 1-C-(indol-3-yl)glycerol 3-phosphate; L-tryptophan and glyceraldehyde-3-phosphate-forming], EC 4.2.1.20
   H2O + D-glyceraldehyde 3-phosphate + L-tryptophan zwitterion ⇌ L-serine + (1S,2R)-1-C-(indol-3-yl)glycerol 3-phosphate(2-)  (intracellular)
   Genes: Zmob_1109 or Zmob_1110
   KEGG R02722

2. (1S,2R)-1-C-(indol-3-yl)glycerol 3-phosphate D-glyceraldehyde-3-phosphate-lyase, EC 4.1.2.8, 4.2.1.20
   indole + D-glyceraldehyde 3-phosphate ⇌ (1S,2R)-1-C-(indol-3-yl)glycerol 3-phosphate(2-)  (intracellular)
   Genes: Zmob_1109
   KEGG R02340

3. 1-(2-Carboxyphenylamino)-1-deoxy-D-ribulose-5-phosphate carboxy-lyase(cyclizing), EC 4.1.1.48
   H(+) + 1-(2-carboxylatophenylamino)-1-deoxy-D-ribulose 5-phosphate(3-) ⇌ CO(2) + H2O + (1S,2R)-1-C-(indol-3-yl)glycerol 3-phosphate(2-)  (intracellular)
   Genes: Zmob_1072
   KEGG R03508

4. prephenate hydro-lyase (decarboxylating; phenylpyruvate-forming), EC 1.3.1.12, 4.2.1.51, 4.2.1.91
   H(+) + prephenate ⇌ CO(2) + H2O + keto-phenylpyruvate  (intracellular)
   Genes: Zmob_1463
   KEGG R01373

5. L-arogenate hydro-lyase (decarboxylating; L-phenylalanine-forming), EC 4.2.1.51, 4.2.1.91
   H(+) + L-arogenate(1-) ⇌ CO(2) + H2O + L-phenylalanine  (intracellular)
   Genes: Zmob_1463
   KEGG R00691

6. Prephenate:NAD+ oxidoreductase(decarboxylating), EC 1.3.1.12, 1.3.1.43, 1.3.1.52
   prephenate + NAD(+) ⇌ NADH(2-) + CO(2) + 3-(4-hydroxyphenyl)pyruvate  (intracellular)
   Genes: Zmob_0955
   KEGG R01728

7. L-tyrosine:2-oxoglutarate aminotransferase, EC 2.6.1.1, 2.6.1.5, 2.6.1.57, 2.6.1.9
   2-oxoglutarate + L-tyrosine zwitterion ⇌ 3-(4-hydroxyphenyl)pyruvate + L-glutamate  (intracellular)
   Genes: Zmob_0884 or Zmob_0956 or Zmob_1087 or Zmob_1197 or Zmob_1746 or Zmob_0366
   KEGG R00734

8. Prephenate:NADP+ oxidoreductase(decarboxylating), EC 1.3.1.13, 1.3.1.43
   CO(2) + 3-(4-hydroxyphenyl)pyruvate + NADPH ⇌ NADP(+) + prephenate  (intracellular)
   Genes: Zmob_0955
   KEGG R01730

9. Shikimate:NADP+ 3-oxidoreductase, EC 1.1.1.25, 1.1.1.282
   H(+) + NADPH + 3-Dehydroshikimate ⇌ NADP(+) + shikimate  (intracellular)
   Genes: Zmob_0764
   KEGG R02413

10. L-arogenate:NADP+ oxidoreductase, EC 1.3.1.43, 1.3.1.78, 1.3.1.79
   CO(2) + NADPH + L-tyrosine zwitterion ⇌ NADP(+) + L-arogenate(1-)  (intracellular)
   Genes: Zmob_0955
   KEGG R00733

11. L-arogenate:2-oxoglutarate aminotransferase, EC 2.6.1.57, 2.6.1.78
   oxaloacetate + L-arogenate(1-) ⇌ L-aspartate(1-) + prephenate  (intracellular)
   Genes: Zmob_0366
   KEGG R01731

12. Chorismate pyruvatemutase, EC 5.4.99.5
   chorismate(2-) ⇌ prephenate  (intracellular)
   Genes: Zmob_1088
   KEGG R01715

13. L-arogenate:2-oxoglutarate aminotransferase, EC 2.6.1.79
   2-oxoglutarate + L-arogenate(1-) ⇌ prephenate + L-glutamate  (intracellular)
   Genes: Zmob_0366
   KEGG R07276

14. L-Phenylalanine:2-oxoglutarate aminotransferase, EC 2.6.1.1, 2.6.1.24, 2.6.1.42, 2.6.1.5, 2.6.1.57, 2.6.1.58, 2.6.1.60, 2.6.1.7, 2.6.1.9
   2-oxoglutarate + L-phenylalanine ⇌ keto-phenylpyruvate + L-glutamate  (intracellular)
   Genes: Zmob_0366 or Zmob_0956 or Zmob_1087 or Zmob_1197 or Zmob_1746 or Zmob_0884
   KEGG R00694

15. Chorismate pyruvate-lyase (amino-accepting), EC 4.1.3.27
   H(+) + anthranilate + pyruvate + L-glutamate ⇌ chorismate(2-) + L-glutamine zwitterion  (intracellular)
   Genes: Zmob_0638 or Zmob_0996
   KEGG R00986

16. 5-O-(1-Carboxyvinyl)-3-phosphoshikimate phosphate-lyase (chorismate-forming), EC 4.2.3.5
   chorismate(2-) + phosphate ⇌ 5-O-(1-carboxylatovinyl)-3-phosphonatoshikimate  (intracellular)
   Genes: Zmob_1447
   KEGG R01714

17. Phosphoenolpyruvate:3-phosphoshikimate 5-O-(1-carboxyvinyl)-transferase, EC 2.5.1.19
   3-phosphoshikimate + phosphoenolpyruvate ⇌ 5-O-(1-carboxylatovinyl)-3-phosphonatoshikimate + phosphate  (intracellular)
   Genes: Zmob_1356
   KEGG R03460

18. chorismate pyruvate-lyase (amino-accepting; anthranilate-forming), EC 4.1.3.27
   H(+) + anthranilate + H2O + pyruvate ⇌ NH4(+) + chorismate(2-)  (intracellular)
   Genes: Zmob_0638 or Zmob_0996
   KEGG R00985

19. L-phenylalanine:NAD+ oxidoreductase (deaminating), EC 1.4.1.20, 1.4.1.9
   H2O + NAD(+) + L-phenylalanine ⇌ H(+) + NADH(2-) + NH4(+) + keto-phenylpyruvate  (intracellular)
   Genes: Zmob_0366 or Zmob_0884 or Zmob_0956 or Zmob_1087 or Zmob_1197 or Zmob_1746
   KEGG R00688

20. L-arogenate:NAD+ oxidoreductase, EC 1.3.1.43, 1.3.1.79
   NADH(2-) + CO(2) + L-tyrosine zwitterion ⇌ L-arogenate(1-) + NAD(+)  (intracellular)
   Genes: Zmob_0955
   KEGG R00732

21. shikimate:NAD+ 3-oxidoreductase, EC 1.1.1.-, 1.1.1.25, 1.1.1.282
   H(+) + NADH(2-) + 3-Dehydroshikimate ⇌ shikimate + NAD(+)  (intracellular)
   Genes: Zmob_0764
   KEGG R06847

22. ATP:shikimate 3-phosphotransferase, EC 2.7.1.71
   H(+) + 3-phosphoshikimate + ADP ⇌ ATP + shikimate  (intracellular)
   Genes: Zmob_1119
   KEGG R02412

23. Shikimate:pyrroloquinoline-quinone 3-oxidoreductase, EC 1.1.5.8, 1.1.99.25
   3-Dehydroshikimate + pyrroloquinoline quinol(3-) ⇌ pyrroloquinoline quinone + shikimate  (intracellular)
   Genes: Zmob_0764
   KEGG R02415

24. L-Phenylalanine:oxygen oxidoreductase (deaminating), EC 1.4.3.2
   H2O + dioxygen + L-phenylalanine ⇌ NH4(+) + keto-phenylpyruvate + hydrogen peroxide  (intracellular)
   Genes: Zmob_0366 or Zmob_0884 or Zmob_0956 or Zmob_1087 or Zmob_1197 or Zmob_1746
   KEGG R00689

25. L-Tyrosine:oxygen oxidoreductase (deaminating), EC 1.4.3.2
   H(+) + H2O + dioxygen + L-tyrosine zwitterion ⇌ H(+) + NH4(+) + 3-(4-hydroxyphenyl)pyruvate + hydrogen peroxide  (intracellular)
   Genes: Zmob_0366 or Zmob_0884 or Zmob_0956 or Zmob_1087 or Zmob_1197 or Zmob_1746
   KEGG R00729

26. L-tyrosine:pyruvate aminotransferase, EC 2.6.1.58
   pyruvate + L-tyrosine zwitterion ⇌ 3-(4-hydroxyphenyl)pyruvate + L-alanine zwitterion  (intracellular)
   Genes: Zmob_0366 or Zmob_0884 or Zmob_0956 or Zmob_1087 or Zmob_1197 or Zmob_1746
   KEGG R09254

27. L-phenylalanine:pyruvate aminotransferase, EC 2.6.1.58
   pyruvate + L-phenylalanine ⇌ keto-phenylpyruvate + L-alanine zwitterion  (intracellular)
   Genes: Zmob_0366 or Zmob_0884 or Zmob_0956 or Zmob_1087 or Zmob_1197 or Zmob_1746
   KEGG R00692

28. L-serine hydro-lyase (adding indole; L-tryptophan-forming), EC 4.2.1.122, 4.2.1.20
   H2O + L-tryptophan zwitterion ⇌ indole + L-serine  (intracellular)
   Genes: Zmob_1110 or Zmob_1109
   KEGG R00674

29. Phosphoenolpyruvate:D-erythrose-4-phosphate C-(1-carboxyvinyl)transferase (phosphate hydrolysing, 2-carboxy-2-oxoethyl-forming), EC 2.5.1.54, 4.1.2.15
   H2O + D-erythrose 4-phosphate(2-) + phosphoenolpyruvate ⇌ 7-phospho-2-dehydro-3-deoxy-D-arabino-heptonate + phosphate  (intracellular)
   Genes: Zmob_0653
   KEGG R01826

30. 2-Dehydro-3-deoxy-D-arabino-heptonate 7-phosphate phosphate-lyase (cyclyzing), EC 4.2.3.4, 4.6.1.3
   (-)-3-dehydroquinate + phosphate ⇌ 7-phospho-2-dehydro-3-deoxy-D-arabino-heptonate  (intracellular)
   Genes: Zmob_1118
   KEGG R03083

31. N-(5-Phospho-D-ribosyl)anthranilate:pyrophosphate phosphoribosyl-transferase, EC 2.4.2.18
   anthranilate + 5-phosphoribosyl diphosphate ⇌ diphosphate(3-) + N-(5-phosphonato-beta-D-ribosyl)anthranilate  (intracellular)
   Genes: Zmob_0639
   KEGG R01073

32. N-(5-Phospho-beta-D-ribosyl)anthranilate ketol-isomerase, EC 5.3.1.24
   N-(5-phosphonato-beta-D-ribosyl)anthranilate ⇌ 1-(2-carboxylatophenylamino)-1-deoxy-D-ribulose 5-phosphate(3-)  (intracellular)
   Genes: Zmob_1111
   KEGG R03509

33. 3-Dehydroquinate hydro-lyase, EC 4.2.1.10
   H2O + 3-Dehydroshikimate ⇌ (-)-3-dehydroquinate  (intracellular)
   Genes: Zmob_0551
   KEGG R03084

Subsystem: Phenylalanine, tyrosine and tryptophan biosynthesis